Pathway: Phosphotransferase system (PTS) - Erysipelothrix rhusiopathiae SY1027
KEGG pathway ers02060
Organism: Erysipelothrix rhusiopathiae SY1027 (Prokaryotes > Bacteria > other Bacillota > Erysipelothrix)
Genes are placed on KEGG's reference pathway by orthology. The organism may not use every step.
Only part of this genome's gene assignments is listed here.
Class: Environmental Information Processing > Membrane transport

Interactions and regulation (reference wiring, genes placed by orthology):
  Key: -> activation, -| inhibition, => induced expression, =| repressed expression, --- binding, -+- dissociation, ..> indirect effect, -/- lost interaction, ... state change.
  K210_03195 [ptsI] -> K210_06410 [ptsH] (phosphorylation)
  K210_06410 [ptsH] -> the complex of K210_08485 [crr] + K210_08480 [ptsG]; K210_05380 [nagE]; the complex of K210_07165 [malX] + K210_08485 [crr]; K210_08485 [crr]; the complex of K210_01910 [celB] group (K210_01910 [celB], K210_02095 [celB], K210_02105 [celB], K210_03825 [celB], K210_04985 [celB], K210_08295 [celB]) + K210_03685 [celA] + K210_03695 [celC]; K210_01420 [cmtB]; the complex of K210_04255 [agaV]/K210_08615 [agaV] + K210_04245 [agaE]/K210_08605 [agaE] + K210_04250 [agaW]/K210_08610 [agaW] + K210_04180 [agaF]/K210_08625 [agaF]; K210_04180 [agaF]/K210_08625 [agaF]; the complex of K210_07815 [gatB] + K210_07805 [gatC] + K210_07810 [gatA]; the complex of ulaA + K210_01430 [ulaB]; the complex of K210_05340 [gfrD]/K210_08960 [gfrD] + K210_05345 [gfrC]/K210_08965 [gfrC] + K210_05350 [gfrB]/K210_08970 [gfrB] + K210_05355 [gfrA] (phosphorylation)
  The complex of K210_08485 [crr] + K210_08480 [ptsG] is linked to D-Glucose 6-phosphate (relation type not given)
  K210_05380 [nagE] is linked to N-Acetyl-D-glucosamine 6-phosphate (relation type not given)
  The complex of K210_07165 [malX] + K210_08485 [crr] is linked to Maltose 6'-phosphate/D-Glucose 6-phosphate (relation type not given)
  The complex of K210_05340 [gfrD]/K210_08960 [gfrD] + K210_05345 [gfrC]/K210_08965 [gfrC] + K210_05350 [gfrB]/K210_08970 [gfrB] + K210_05355 [gfrA] is linked to Fructoselysine 6-phosphate/Glucoselysine-6-phosphate (relation type not given)
  K210_08485 [crr] is linked to Arbutin 6-phosphate/Salicin 6-phosphate/6-Phospho-beta-D-glucosyl-(1,4)-D-glucose (relation type not given)
  K210_04180 [agaF]/K210_08625 [agaF] is linked to D-Galactosamine 6-phosphate (relation type not given)
  The complex of K210_04255 [agaV]/K210_08615 [agaV] + K210_04245 [agaE]/K210_08605 [agaE] + K210_04250 [agaW]/K210_08610 [agaW] + K210_04180 [agaF]/K210_08625 [agaF] is linked to N-Acetyl-D-galactosamine 6-phosphate (relation type not given)
  K210_08485 [crr] is linked to N-Acetylmuramic acid 6-phosphate (relation type not given)
  K210_08485 [crr] is linked to alpha,alpha'-Trehalose 6-phosphate (relation type not given)
  The complex of K210_07815 [gatB] + K210_07805 [gatC] + K210_07810 [gatA] is linked to Galactitol 1-phosphate (relation type not given)
  K210_01420 [cmtB] is linked to D-Mannitol 1-phosphate (relation type not given)
  The complex of ulaA + K210_01430 [ulaB] is linked to L-Ascorbate 6-phosphate (relation type not given)
  The complex of K210_01910 [celB] group + K210_03685 [celA] + K210_03695 [celC] is linked to N,N'-Diacetylchitobiose 6'-phosphate/6-Phospho-beta-D-glucosyl-(1,4)-D-glucose (relation type not given)
  K210_06410 [ptsH] -> K210_07090 [fruA] (phosphorylation)
  D-Glucose is linked to the complex of K210_08485 [crr] + K210_08480 [ptsG] (relation type not given)
  K210_07080 [fruK] is linked to beta-D-Fructose 1,6-bisphosphate (relation type not given)
  N-Acetyl-D-glucosamine is linked to K210_05380 [nagE] (relation type not given)
  Maltose/D-Glucose is linked to the complex of K210_07165 [malX] + K210_08485 [crr] (relation type not given)
  Fructoselysine/Glucoselysine is linked to the complex of K210_05340 [gfrD]/K210_08960 [gfrD] + K210_05345 [gfrC]/K210_08965 [gfrC] + K210_05350 [gfrB]/K210_08970 [gfrB] + K210_05355 [gfrA] (relation type not given)
  Arbutin/Salicin/Cellobiose is linked to K210_08485 [crr] (relation type not given)
  N-Acetyl-D-galactosamine is linked to the complex of K210_04255 [agaV]/K210_08615 [agaV] + K210_04245 [agaE]/K210_08605 [agaE] + K210_04250 [agaW]/K210_08610 [agaW] + K210_04180 [agaF]/K210_08625 [agaF] (relation type not given)
  D-Galactosamine is linked to K210_04180 [agaF]/K210_08625 [agaF] (relation type not given)
  alpha,alpha-Trehalose is linked to K210_08485 [crr] (relation type not given)
  N-Acetylmuramate is linked to K210_08485 [crr] (relation type not given)
  Galactitol is linked to the complex of K210_07815 [gatB] + K210_07805 [gatC] + K210_07810 [gatA] (relation type not given)
  Mannitol is linked to K210_01420 [cmtB] (relation type not given)
  Ascorbate is linked to the complex of ulaA + K210_01430 [ulaB] (relation type not given)
  Cellobiose/Chitobiose is linked to the complex of K210_01910 [celB] group + K210_03685 [celA] + K210_03695 [celC] (relation type not given)

Genes:
  K210_07080: 1-phosphofructokinase [K00882; EC 2.7.1.56]
  K210_04180: PTS system transporter subunit IIA [K02744; EC 2.7.1.-]
  K210_08625: PTS system transporter subunit IIA [K02744; EC 2.7.1.-]
  K210_04255: PTS system N-acetylgalactosamine-specific transporter subunit IIB [K02745; EC 2.7.1.-]
  K210_08615: PTS system transporter subunit IIB [K02745; EC 2.7.1.-]
  K210_04250: PTS system N-acetylgalactosamine-specific transporter subunit IIC [K02746]
  K210_08610: PTS system sorbose-specific transporter subunit IIC [K02746]
  K210_04245: PTS system N-acetylgalactosamine-specific transporter subunit IID [K02747]
  K210_08605: PTS system transporter subunit IID [K02747]
  K210_03695: PTS system lactose\/cellobiose-specific transporter subunit IIA [K02759; EC 2.7.1.196, 2.7.1.205]
  K210_03685: PTS system lactose\/cellobiose-specific transporter subunit IIB [K02760; EC 2.7.1.196, 2.7.1.205]
  K210_01910: PTS system, cellobiose-specific IIC component [K02761]
  K210_02095: PTS system lactose\/cellobiose-specific transporter subunit IIC [K02761]
  K210_02105: PTS system transporter subunit IIC [K02761]
  K210_03825: PTS system transporter subunit IIC [K02761]
  K210_04985: PTS system lactose\/cellobiose-specific transporter subunit IIC [K02761]
  K210_08295: PTS system cellobiose-specific transporter subunit IIC [K02761]
  K210_07090: PTS system fructose-specific transporter subunit IIABC [K02770; EC 2.7.1.202]
  K210_07810: PTS system galactitol-specific transporter subunit IIA [K02773; EC 2.7.1.200]
  K210_07815: PTS system galactitol-specific transporter subunit IIB [K02774; EC 2.7.1.200]
  K210_07805: PTS system galactitol-specific transporter subunit IIC [K02775]
  K210_08485: PTS system glucose-specific transporter subunit IIA [K02777; EC 2.7.1.-]
  K210_08480: PTS system glucose-specific transporter subunits IICB [K02779; EC 2.7.1.199]
  K210_06410: phosphocarrier protein HPr [K02784]
  K210_07165: PTS system glucose-specific transporter subunit IICBA [K02791; EC 2.7.1.199, 2.7.1.208]
  K210_01420: PTS system ascorbate-specific transporter subunit IIA [K02798; EC 2.7.1.197]
  K210_05380: PTS system N-acetylglucosamine-specific transporter subunit IIBC [K02804; EC 2.7.1.193]
  K210_01430: PTS system ascorbate-specific transporter subunit IIB [K02822; EC 2.7.1.194]
  ulaA (K210_01425): PTS system ascorbate-specific transporter subunit IIC [K03475]
  K210_03195: phosphoenolpyruvate-protein phosphotransferase [K08483; EC 2.7.3.9]
  K210_05355: PTS system fructose subfamily transporter subunit IIA [K19506; EC 2.7.1.-]
  K210_05350: PTS system sorbose subfamily transporter subunit IIB [K19507; EC 2.7.1.-]
  K210_08970: PTS system mannose\/fructose\/sorbose family transporter subunit IIB [K19507; EC 2.7.1.-]
  K210_05345: PTS system sorbose-specific transporter subunit IIC [K19508]
  K210_08965: PTS system sorbose-specific transporter subunit IIC [K19508]
  K210_05340: PTS system mannose\/fructose\/sorbose family transporter subunit IID [K19509]
  K210_08960: PTS system mannose\/fructose\/sorbose family transporter subunit IID [K19509]
